# Cardiolipin Biosynthesis CL(18:2(9Z,12Z)/18:0/18:4(6Z,9Z,12Z,15Z)/20:3(11Z,14Z,17Z)) (SMP0657186)

Organism: Rattus norvegicus
Category: Metabolite Pathway / Metabolic
Propagated by homology from SMP02

## Description
Cardiolipin (CL) is an important component of the inner mitochondrial membrane where it constitutes about 20% of the total lipid composition. It is essential for the optimal function of numerous enzymes that are involved in mitochondrial energy metabolism (Wikipedia). Cardiolipin biosynthesis occurs mainly in the mitochondria, but there also exists an alternative synthesis route for CDP-diacylglycerol that takes place in the endoplasmic reticulum. This second route may supplement this pathway. All membrane-localized enzymes are coloured dark green in the image. First, dihydroxyacetone phosphate (or glycerone phosphate) from glycolysis is used by the cytosolic enzyme glycerol-3-phosphate dehydrogenase [NAD(+)] to synthesize sn-glycerol 3-phosphate. Second, the mitochondrial outer membrane enzyme glycerol-3-phosphate acyltransferase esterifies an acyl-group to the sn-1 position of sn-glycerol 3-phosphate to form 1-acyl-sn-glycerol 3-phosphate (lysophosphatidic acid or LPA). Third, the enzyme 1-acyl-sn-glycerol-3-phosphate acyltransferase converts LPA into phosphatidic acid (PA or 1,2-diacyl-sn-glycerol 3-phosphate) by esterifying an acyl-group to the sn-2 position of the glycerol backbone. PA is then transferred to the inner mitochondrial membrane to continue cardiolipin synthesis. Fourth, magnesium-dependent phosphatidate cytidylyltransferase catalyzes the conversion of PA into CDP-diacylglycerol. Fifth, CDP-diacylglycerol--glycerol-3-phosphate 3-phosphatidyltransferase synthesizes phosphatidylglycerophosphate (PGP). Sixth, phosphatidylglycerophosphatase and protein-tyrosine phosphatase dephosphorylates PGP to form phosphatidylglycerol (PG). Last, cardiolipin synthase catalyzes the synthesis of cardiolipin by transferring a phosphatidyl group from a second CDP-diacylglycerol to PG. It requires a divalent metal cation cofactor.

## References
PMID 15057822, PMID 22673903, PMID 15489334, PMID 15632090